Glycolysis / Gluconeogenesis in Alloscardovia omnicolens DSM 21503
Subsystem of EMBL GEMs Alloscardovia omnicolens DSM 21503, a genome-scale metabolic model of Alloscardovia omnicolens DSM 21503. It holds 17 reactions and 23 genes.
The model file names no subsystems; reactions are grouped by the subsystem or pathway that their identifiers have in BiGG, VMH, KEGG or MetaCyc, so a group may be only a fragment of its pathway.

1. Alcohol dehydrogenase (ethanol, NADP) (ALCD2y), EC 1.1.1.1, 1.1.1.184, 1.1.1.2
   Ethanol + NADP+ ⇌ Acetaldehyde + H+ + NADPH  (cytosol)
   Genes: G464_RS0103420 or G464_RS0105455

2. Enolase (ENO), EC 4.2.1.11
   D-Glycerate 2-phosphate ⇌ H2O + Phosphoenolpyruvate  (cytosol)
   Genes: eno

3. Pyruvate kinase (PYK), EC 2.7.1.40
   ADP + H+ + Phosphoenolpyruvate → ATP + Pyruvate  (cytosol)
   Genes: pyk

4. L-lactate dehydrogenase (LDH_L), EC 1.1.1.27
   L-Lactate + NAD+ ⇌ H+ + NADH + Pyruvate  (cytosol)
   Genes: G464_RS0100845

5. Fructose-bisphosphate aldolase (FBA), EC 4.1.2.13
   D-Fructose 1,6-bisphosphate ⇌ Dihydroxyacetone phosphate + Glyceraldehyde 3-phosphate  (cytosol)
   Genes: fbaA

6. Triose-phosphate isomerase (TPI), EC 5.3.1.1
   Dihydroxyacetone phosphate ⇌ Glyceraldehyde 3-phosphate  (cytosol)
   Genes: G464_RS0101640 or tpiA

7. Glyceraldehyde-3-phosphate dehydrogenase (GAPD), EC 1.2.1.59
   Glyceraldehyde 3-phosphate + NAD+ + Phosphate ⇌ 3-Phospho-D-glyceroyl phosphate + H+ + NADH  (cytosol)
   Genes: gap

8. Phosphoglycerate kinase (PGK), EC 2.7.2.3
   3-Phospho-D-glycerate + ATP ⇌ 3-Phospho-D-glyceroyl phosphate + ADP  (cytosol)
   Genes: G464_RS0101640

9. Fructose-bisphosphatase (FBP), EC 3.1.3.11
   D-Fructose 1,6-bisphosphate + H2O → D-Fructose 6-phosphate + Phosphate  (cytosol)
   Genes: hisN

10. Glucose-6-phosphate isomerase (PGI), EC 5.3.1.9
   D-Glucose 6-phosphate ⇌ D-Fructose 6-phosphate  (cytosol)
   Genes: pgi

11. Hexokinase (D-glucose:ATP) (HEX1), EC 2.7.1.2
   ATP + D-Glucose → ADP + D-Glucose 6-phosphate + H+  (cytosol)
   Genes: G464_RS0100630 or G464_RS0101180 or G464_RS0102695

12. Phosphoglycerate mutase (PGM), EC 5.4.2.12
   D-Glycerate 2-phosphate ⇌ 3-Phospho-D-glycerate  (cytosol)
   Genes: G464_RS0104420 or G464_RS0101675 or G464_RS0100110 or G464_RS0101800

13. 1,4-alpha-glucan branching enzyme (glycogen -> bglycogen) (GLBRAN2), EC 2.4.1.18
   Glycogen → Branching glycogen  (cytosol)
   Genes: WP_026472591.1

14. Glycogen phosphorylase (GLCP2), EC 2.4.1.1
   Branching glycogen + Phosphate → D-Glucose 1-phosphate  (cytosol)
   Genes: G464_RS0103765

15. Glucose-1-phosphate adenylyltransferase (GLGC), EC 2.7.7.27
   ATP + D-Glucose 1-phosphate + H+ → ADPglucose + Diphosphate  (cytosol)
   Genes: glgD or G464_RS0103750

16. Glycogen synthase (ADPGlc) (GLCS1), EC 2.4.1.21
   ADPglucose → ADP + Glycogen + H+  (cytosol)
   Genes: glgA

17. Glycogen phosphorylase (GLCP)
   Glycogen + Phosphate → D-Glucose 1-phosphate  (cytosol)
   Genes: G464_RS0103765 or WP_026472591.1

Genes: G464_RS0103420, G464_RS0105455, eno, fbaA, hisN, gap, WP_026472591.1, G464_RS0103765, glgA, glgD, G464_RS0103750, G464_RS0100630, G464_RS0101180, G464_RS0102695, G464_RS0100845, pgi, G464_RS0101640, G464_RS0104420, G464_RS0101675, G464_RS0100110, G464_RS0101800, pyk, tpiA